A KEGG organism pathway
Organism: Brassica rapa (field mustard) (Eukaryotes > Plants > Eudicots > Mustard family) (part 6 of 6)
Derived from the reference map by orthology, which does not show that the pathway is active here.

## Further reactions
* N-Acetylornithine <=> L-Ornithine. N-Acetylornithine + H2O <=> Acetate + L-Ornithine (R00669, EC 3.5.1.14, 3.5.1.16). Catalysed by acetylornithine deacetylase: 103855796, 103860949; aminoacylase: 103827501, 103828110, 103847925.
* (S)-Lactate <=> Pyruvate. (S)-Lactate + NAD+ <=> Pyruvate + NADH + H+ (R00703, EC 1.1.1.27). Catalysed by L-lactate dehydrogenase: 103860904, 103868260.
* Ethanol <=> Acetaldehyde. Ethanol + NADP+ <=> Acetaldehyde + NADPH + H+ (R00746, EC 1.1.1.2). Catalysed by alcohol dehydrogenase (NADP+): 103855408, 103857735, 103867160, 103867161.
* Ethanol <=> Acetaldehyde. Ethanol + NAD+ <=> Acetaldehyde + NADH + H+ (R00754, EC 1.1.1.1). Catalysed by alcohol dehydrogenase: 103840137, 103842505, 103854788, 103874765; S-(hydroxymethyl)glutathione dehydrogenase / alcohol dehydrogenase: 103827804, 103827942, 103829330, 103835700, 103839215, 103859746, 103869051; alcohol dehydrogenase class-P: 103840137, 103842505, 103854788, 103874765, 103830574, 103832166.
* 5-Phosphoribosylamine <=> 5-Phospho-alpha-D-ribose 1-diphosphate. 5-Phosphoribosylamine + Diphosphate + L-Glutamate <=> L-Glutamine + 5-Phospho-alpha-D-ribose 1-diphosphate + H2O (R01072, EC 2.4.2.14). Catalysed by amidophosphoribosyltransferase: 103834893, 103846036, 103859513.
* L-Leucine <=> 4-Methyl-2-oxopentanoate. L-Leucine + 2-Oxoglutarate <=> 4-Methyl-2-oxopentanoate + L-Glutamate (R01090, EC 2.6.1.42). Catalysed by branched-chain amino acid aminotransferase: 103832897, 103832898, 103843316, 103868121, 103868123, 103871365, 103871785, 103871787, 103873035, 103875438.
* Butanoyl-CoA <=> Crotonoyl-CoA. Butanoyl-CoA + FAD <=> FADH2 + Crotonoyl-CoA (R01175, EC 1.3.3.6, 1.3.8.7). Catalysed by acyl-CoA oxidase: 103837563, 103841125, 103844046, 103844048, 103844049, 103847601, 103857580, 103869185, 103873937, 117133757; acyl-CoA dehydrogenase: 103870719.
* L-Asparagine <=> 3-Cyano-L-alanine. L-Asparagine <=> 3-Cyano-L-alanine + H2O (R01267, EC 3.5.5.4, 4.2.1.65). Catalysed by beta-cyano-L-alanine hydratase/nitrilase: NIT-T4.
* alpha-D-Glucose <=> beta-D-Glucose (R01602, EC 5.1.3.3). Catalysed by aldose 1-epimerase: 103838909, 103846437, 103856116, 103858924, 103869626, 103873204.
* beta-D-Glucose <=> beta-D-Glucose 6-phosphate. ATP + beta-D-Glucose <=> ADP + beta-D-Glucose 6-phosphate (R01600, EC 2.7.1.1). Catalysed by hexokinase: 103828273, 103832872, 103835052, 103837987, 103843922, 103857280, 103868622, 103869365, 103871346.
* alpha-D-Glucose <=> alpha-D-Glucose 6-phosphate. ATP + alpha-D-Glucose <=> ADP + alpha-D-Glucose 6-phosphate (R01786, EC 2.7.1.1). Catalysed by hexokinase: 103828273, 103832872, 103835052, 103837987, 103843922, 103857280, 103868622, 103869365, 103871346.
* (S)-3-Hydroxybutanoyl-CoA <=> Acetoacetyl-CoA. (S)-3-Hydroxybutanoyl-CoA + NAD+ <=> Acetoacetyl-CoA + NADH + H+ (R01975, EC 1.1.1.35). Catalysed by enoyl-CoA hydratase/3-hydroxyacyl-CoA dehydrogenase: 103834740, 103849627, 103853925, 103859186, 103861864, 103870717.
* 2-Hexaprenyl-3-methyl-5-hydroxy-6-methoxy-1,4-benzoquinone <=> Ubiquinone-6. 2-Hexaprenyl-3-methyl-5-hydroxy-6-methoxy-1,4-benzoquinone + S-Adenosyl-L-methionine <=> Ubiquinone-6 + S-Adenosyl-L-homocysteine (R02175, EC 2.1.1.64). Catalysed by polyprenyldihydroxybenzoate methyltransferase / 3-demethylubiquinol 3-O-methyltransferase: 103865085.
* N-Acetylornithine <=> N-Acetyl-L-glutamate 5-semialdehyde. N-Acetylornithine + 2-Oxoglutarate <=> N-Acetyl-L-glutamate 5-semialdehyde + L-Glutamate (R02283, EC 2.6.1.11). Catalysed by acetylornithine aminotransferase: 103832472, 103853233.
* Cinnamaldehyde <=> Cinnamoyl-CoA. Cinnamaldehyde + CoA + NADP+ <=> Cinnamoyl-CoA + NADPH + H+ (R02506, EC 1.2.1.44). Catalysed by cinnamoyl-CoA reductase: 103832452, 103842872, 103853214, 103872395.
* (+)-Neomenthol <=> (-)-Menthone. (+)-Neomenthol + NADP+ <=> (-)-Menthone + NADPH + H+ (R02548, EC 1.1.1.208). Catalysed by (+)-neomenthol dehydrogenase: 103841948, 103862836.
* Prunasin <=> Mandelonitrile. Prunasin + H2O <=> Mandelonitrile + D-Glucose (R02558, EC 3.2.1.21). Catalysed by beta-glucosidase: LOC103828204, LOC103830245, LOC103834236, LOC103835230, LOC103835599, LOC103838621, LOC103840622, LOC103841863, LOC103841864, LOC103841865, LOC103841866, LOC103842078, LOC103842079, LOC103844557, LOC103844910, LOC103848211, LOC103849163, LOC103852995, LOC103858255, LOC103859306, LOC103862779, LOC103862905, LOC103862906, LOC103862908, LOC103864958, LOC103866139, LOC103866140, LOC103866141, LOC103866797, LOC103866798, LOC103866799, LOC103866801, LOC103866802, LOC103866803, LOC103866804, LOC103867598, LOC103868313, LOC103870188, LOC103870763, LOC103870764, LOC103872284, LOC117125636; beta-glucosidase: 103831409, 103845624, 103847250, 103851390, 103855592, 103856474, 103873269, 103873275; beta-glucosidase: 103831159, 103831615, 103838824, 103838831, 103859429, 103861250, 103861251.
* Long-chain acyl-CoA <=> Long-chain fatty acid. Long-chain acyl-CoA + H2O <=> Long-chain fatty acid + CoA (R09450, EC 3.1.2.2). Catalysed by acyl-coenzyme A thioesterase 1/2/4: 103844672, 103853313, 103858865.
* Long-chain acyl-CoA <=> Wax ester (R09474, EC 2.3.1.20). Catalysed by wax-ester synthase / diacylglycerol O-acyltransferase: 103849660, 103868062; diacylglycerol/phytol O-acyltransferase: 103833324, 103838728, 103849863, 103850209, 103854285, 103854286, 103854289, 103864056, 103875271.
* Long-chain acyl-CoA <=> Long-chain alcohol. Long-chain acyl-CoA + 2 NADPH + 2 H+ <=> Long-chain alcohol + 2 NADP+ + CoA (R10104, EC 1.2.1.84). Catalysed by alcohol-forming fatty acyl-CoA reductase: 103830063, 103830073, 103834459, 103841569, 103844166, 103845537, 103845550, 103845856, 103851446, 103856516, 103863090, 103870288, 103873613, 103873656.
* Long-chain alcohol <=> Wax ester. Long-chain acyl-CoA + Long-chain alcohol <=> CoA + Wax ester (R13459, EC 2.3.1.75). Catalysed by wax-ester synthase / diacylglycerol O-acyltransferase: 103849660, 103868062.
* Tropine <=> Tropinone. Tropine + NADP+ <=> Tropinone + NADPH + H+ (R02832, EC 1.1.1.206). Catalysed by tropinone reductase I: 103836442, 103838721, 103843456, 103843945, 103846950, 103848451, 103848452, 103850607, 103852316, 103858277, 103860894, 103864953, 103864954, 103864955, 103864957, 103864959, 103864961, 103864962, 103868038, 103868044, 103868046, 103868050, 103868256.
* Prunasin <=> Amygdalin. Prunasin + D-Glucose <=> Amygdalin + H2O (R02985, EC 3.2.1.21). Catalysed by beta-glucosidase: LOC103828204, LOC103830245, LOC103834236, LOC103835230, LOC103835599, LOC103838621, LOC103840622, LOC103841863, LOC103841864, LOC103841865, LOC103841866, LOC103842078, LOC103842079, LOC103844557, LOC103844910, LOC103848211, LOC103849163, LOC103852995, LOC103858255, LOC103859306, LOC103862779, LOC103862905, LOC103862906, LOC103862908, LOC103864958, LOC103866139, LOC103866140, LOC103866141, LOC103866797, LOC103866798, LOC103866799, LOC103866801, LOC103866802, LOC103866803, LOC103866804, LOC103867598, LOC103868313, LOC103870188, LOC103870763, LOC103870764, LOC103872284, LOC117125636; beta-glucosidase: 103831409, 103845624, 103847250, 103851390, 103855592, 103856474, 103873269, 103873275; beta-glucosidase: 103831159, 103831615, 103838824, 103838831, 103859429, 103861250, 103861251.
* (S)-3-Hydroxybutanoyl-CoA <=> Crotonoyl-CoA. (S)-3-Hydroxybutanoyl-CoA <=> Crotonoyl-CoA + H2O (R03026, EC 4.2.1.17). Catalysed by enoyl-CoA hydratase: 103860839; enoyl-CoA hydratase/3-hydroxyacyl-CoA dehydrogenase: 103834740, 103849627, 103853925, 103859186, 103861864, 103870717.
* Sinapine <=> 1-O-Sinapoyl-beta-D-glucose. D-Glucose + Sinapine <=> 1-O-Sinapoyl-beta-D-glucose + Choline (R03075, EC 2.3.1.91). Catalysed by serine carboxypeptidase-like 19: 103847220, 103847221, 103850370, 103850371.
* (S)-2-Methylbutanoyl-CoA <=> 2-Methylbut-2-enoyl-CoA. (S)-2-Methylbutanoyl-CoA + Acceptor <=> 2-Methylbut-2-enoyl-CoA + Reduced acceptor (R03172, EC 1.3.8.7). Catalysed by acyl-CoA dehydrogenase: 103870719.
* Links (S)-2-Methylbutanoyl-CoA and CoA. (S)-2-Methylbutanoyl-CoA + Enzyme N6-(dihydrolipoyl)lysine <=> CoA + [Dihydrolipoyllysine-residue (2-methylpropanoyl)transferase] S-(2-methylbutanoyl)dihydrolipoyllysine (R03174, EC 2.3.1.168). Catalysed by 2-oxoisovalerate dehydrogenase E2 component (dihydrolipoyl transacylase): 103859185.
* Lathosterol <=> 5alpha-Cholest-8-en-3beta-ol (R03353, EC 5.3.3.5). Catalysed by cholestenol Delta-isomerase: 103829457, 103872807.
* (3Z)-Phytochromobilin <=> Biliverdin. (3Z)-Phytochromobilin + 2 Oxidized ferredoxin <=> Biliverdin + 2 Reduced ferredoxin (R03678, EC 1.3.7.4). Catalysed by phytochromobilin:ferredoxin oxidoreductase: 103859309, 103870559.
* 5-Phosphoribosylamine <=> 5'-Phosphoribosylglycinamide. ATP + 5-Phosphoribosylamine + Glycine <=> ADP + Orthophosphate + 5'-Phosphoribosylglycinamide (R04144, EC 6.3.4.13). Catalysed by phosphoribosylamine---glycine ligase: 103836307, 103871761.
* 5'-Phosphoribosylglycinamide <=> 5'-Phosphoribosyl-N-formylglycinamide. 10-Formyltetrahydrofolate + 5'-Phosphoribosylglycinamide <=> Tetrahydrofolate + 5'-Phosphoribosyl-N-formylglycinamide (R04325, EC 2.1.2.2). Catalysed by phosphoribosylglycinamide formyltransferase: 103840262.
* 5'-Phosphoribosyl-N-formylglycinamide <=> 2-(Formamido)-N1-(5'-phosphoribosyl)acetamidine. ATP + 5'-Phosphoribosyl-N-formylglycinamide + L-Glutamine + H2O <=> ADP + Orthophosphate + 2-(Formamido)-N1-(5'-phosphoribosyl)acetamidine + L-Glutamate (R04463, EC 6.3.5.3). Catalysed by phosphoribosylformylglycinamidine synthase: LOC103830709 (103830709), LOC103831898 (103831898).
* 2-(Formamido)-N1-(5'-phosphoribosyl)acetamidine <=> Aminoimidazole ribotide. ATP + 2-(Formamido)-N1-(5'-phosphoribosyl)acetamidine <=> ADP + Orthophosphate + Aminoimidazole ribotide (R04208, EC 6.3.3.1). Catalysed by phosphoribosylformylglycinamidine cyclo-ligase: LOC103830004 (103830004), LOC103841414 (103841414), LOC103852514 (103852514).
* 1-(5-Phospho-D-ribosyl)-5-amino-4-imidazolecarboxylate <=> Aminoimidazole ribotide. 1-(5-Phospho-D-ribosyl)-5-amino-4-imidazolecarboxylate <=> Aminoimidazole ribotide + CO2 (R04209, EC 4.1.1.21). Catalysed by phosphoribosylaminoimidazole carboxylase: 103857728, 103865624.
* 1-(5-Phospho-D-ribosyl)-5-amino-4-imidazolecarboxylate <=> 1-(5'-Phosphoribosyl)-5-amino-4-(N-succinocarboxamide)-imidazole. ATP + 1-(5-Phospho-D-ribosyl)-5-amino-4-imidazolecarboxylate + L-Aspartate <=> ADP + Orthophosphate + 1-(5'-Phosphoribosyl)-5-amino-4-(N-succinocarboxamide)-imidazole (R04591, EC 6.3.2.6). Catalysed by phosphoribosylaminoimidazole-succinocarboxamide synthase: 103835420, 103859886.
* 1-(5'-Phosphoribosyl)-5-amino-4-(N-succinocarboxamide)-imidazole <=> 1-(5'-Phosphoribosyl)-5-amino-4-imidazolecarboxamide. 1-(5'-Phosphoribosyl)-5-amino-4-(N-succinocarboxamide)-imidazole <=> Fumarate + 1-(5'-Phosphoribosyl)-5-amino-4-imidazolecarboxamide (R04559, EC 4.3.2.2). Catalysed by adenylosuccinate lyase: 103834062, 103856372, 103860993.
* 1-(5'-Phosphoribosyl)-5-amino-4-imidazolecarboxamide <=> 1-(5'-Phosphoribosyl)-5-formamido-4-imidazolecarboxamide. 10-Formyltetrahydrofolate + 1-(5'-Phosphoribosyl)-5-amino-4-imidazolecarboxamide <=> Tetrahydrofolate + 1-(5'-Phosphoribosyl)-5-formamido-4-imidazolecarboxamide (R04560, EC 2.1.2.3). Catalysed by phosphoribosylaminoimidazolecarboxamide formyltransferase / IMP cyclohydrolase: 103867396.
* (2S,3S)-3-Hydroxy-2-methylbutanoyl-CoA <=> 2-Methylbut-2-enoyl-CoA. (2S,3S)-3-Hydroxy-2-methylbutanoyl-CoA <=> 2-Methylbut-2-enoyl-CoA + H2O (R04204, EC 4.2.1.17). Catalysed by enoyl-CoA hydratase: 103860839.
* (-)-Jasmonic acid <=> Methyl jasmonate. S-Adenosyl-L-methionine + (-)-Jasmonic acid <=> S-Adenosyl-L-homocysteine + Methyl jasmonate (R05759, EC 2.1.1.141). Catalysed by jasmonate O-methyltransferase: LOC103829478 (103829478), LOC103835835 (103835835), LOC103872765 (103872765).
* Divinyl chlorophyllide a <=> Chlorophyllide. Divinyl chlorophyllide a + NADPH + H+ <=> Chlorophyllide + NADP+ (R06272, EC 1.3.1.75). Catalysed by divinyl chlorophyllide a 8-vinyl-reductase: 103845814.
* Chlorophyllide <=> Protochlorophyllide. Chlorophyllide + NADP+ <=> Protochlorophyllide + NADPH + H+ (R03845, EC 1.3.1.33). Catalysed by protochlorophyllide reductase: 103836607, 103844489, 103844881, 103861694, 103867162.
* Protochlorophyllide <=> Divinylprotochlorophyllide. Divinylprotochlorophyllide + NADPH + H+ <=> Protochlorophyllide + NADP+ (R06896, EC 1.3.1.75). Catalysed by divinyl chlorophyllide a 8-vinyl-reductase: 103845814.
* Chlorophyllide <=> Chlorophyll a. Chlorophyll a + H2O <=> Chlorophyllide + Phytol (R05618, EC 3.1.1.14). Catalysed by chlorophyllase: LOC103839225 (103839225), LOC103848843 (103848843), LOC103872768 (103872768).
* Chlorophyll a <=> Pheophytin a. Chlorophyll a + 2 H+ <=> Pheophytin a + Magnesium cation (R08584, EC 4.99.1.10). Catalysed by magnesium dechelatase: LOC103834271 (103834271), LOC103847714 (103847714), LOC103858612 (103858612), NYE1 (103860469), LOC103861346 (103861346).
* Chlorophyllide <=> Chlorophyll a. Chlorophyllide + Phytyl diphosphate <=> Chlorophyll a + Diphosphate (R06284, EC 2.5.1.62). Catalysed by chlorophyll/bacteriochlorophyll a synthase: 103841124, 103848641.
* Chlorophyllide <=> 7(1)-Hydroxychlorophyllide a. Chlorophyllide + Oxygen + NADPH + H+ <=> 7(1)-Hydroxychlorophyllide a + H2O + NADP+ (R08203, EC 1.14.13.122). Catalysed by chlorophyllide a oxygenase: 103847721.
* 7(1)-Hydroxychlorophyllide a <=> Chlorophyllide b. 7(1)-Hydroxychlorophyllide a + Oxygen + NADPH + H+ <=> Chlorophyllide b + 2 H2O + NADP+ (R08204, EC 1.14.13.122). Catalysed by chlorophyllide a oxygenase: 103847721.
* Chlorophyllide b <=> Chlorophyll b. Chlorophyllide b + Phytyl diphosphate <=> Chlorophyll b + Diphosphate (R09067, EC 2.5.1.62). Catalysed by chlorophyll/bacteriochlorophyll a synthase: 103841124, 103848641.
* Chlorophyll b <=> 7(1)-Hydroxychlorophyll a. 7(1)-Hydroxychlorophyll a + NAD+ <=> Chlorophyll b + NADH + H+ (R09069, EC 1.1.1.294). Catalysed by chlorophyll(ide) b reductase: 103833353, 103855594, 103863639.
* 7(1)-Hydroxychlorophyll a <=> Chlorophyll a. 7(1)-Hydroxychlorophyll a + 2 Reduced ferredoxin + 2 H+ <=> Chlorophyll a + 2 Oxidized ferredoxin + H2O (R09071, EC 1.17.7.2). Catalysed by 7-hydroxymethyl chlorophyll a reductase: 103844235.
* Chlorophyll b <=> 7(1)-Hydroxychlorophyll a. 7(1)-Hydroxychlorophyll a + NADP+ <=> Chlorophyll b + NADPH + H+ (R09070, EC 1.1.1.294). Catalysed by chlorophyll(ide) b reductase: 103833353, 103855594, 103863639.
* Chlorophyllide b <=> Chlorophyll b. Chlorophyll b + H2O <=> Chlorophyllide b + Phytol (R09068, EC 3.1.1.14). Catalysed by chlorophyllase: LOC103839225, LOC103848843, LOC103872768.
* 7(1)-Hydroxychlorophyllide a <=> Chlorophyllide b. 7(1)-Hydroxychlorophyllide a + NAD+ <=> Chlorophyllide b + NADH + H+ (R08914, EC 1.1.1.294). Catalysed by chlorophyll(ide) b reductase: 103833353, 103855594, 103863639.
* 7(1)-Hydroxychlorophyllide a <=> Chlorophyllide b. 7(1)-Hydroxychlorophyllide a + NADP+ <=> Chlorophyllide b + NADPH + H+ (R08915, EC 1.1.1.294). Catalysed by chlorophyll(ide) b reductase: 103833353, 103855594, 103863639.
* Chlorophyllide <=> Pheophorbide a. Chlorophyllide + 2 H+ <=> Pheophorbide a + Magnesium cation (R09033, EC 4.99.1.10). Catalysed by magnesium dechelatase: LOC103834271, LOC103847714, LOC103858612, NYE1, LOC103861346.
* Pheophorbide a <=> Red chlorophyll catabolite. Pheophorbide a + 2 Reduced ferredoxin + 2 H+ + Oxygen <=> Red chlorophyll catabolite + 2 Oxidized ferredoxin (R08921, EC 1.14.15.17). Catalysed by pheophorbide a oxygenase: PAO (103873062).
* Pheophorbide a <=> Pyropheophorbide a. Pheophorbide a + H2O <=> Pyropheophorbide a + Methanol + CO2 (R08974, EC 3.1.1.82). Catalysed by pheophorbidase: LOC103847701 (103847701), LOC103869295 (103869295).
* Bacteriochlorophyllide a <=> Geranylgeranyl bacteriochlorophyllide a. Geranylgeranyl diphosphate + Bacteriochlorophyllide a <=> Geranylgeranyl bacteriochlorophyllide a + Diphosphate (R11514, EC 2.5.1.133). Catalysed by chlorophyll/bacteriochlorophyll a synthase: 103841124, 103848641.
* Divinyl chlorophyllide a <=> Divinylprotochlorophyllide. Divinyl chlorophyllide a + NADP+ <=> Divinylprotochlorophyllide + NADPH + H+ (R06286, EC 1.3.1.33). Catalysed by protochlorophyllide reductase: 103836607, 103844489, 103844881, 103861694, 103867162.
* (-)-Epiafzelechin <=> Pelargonidin. (-)-Epiafzelechin + 2 NADP+ <=> Pelargonidin + 2 NADPH + H+ (R06541, EC 1.3.1.77). Catalysed by anthocyanidin reductase: 103831042, 103838541.
* (-)-Epicatechin <=> Cyanidin. (-)-Epicatechin + 2 NADP+ <=> Cyanidin + 2 NADPH + H+ (R06542, EC 1.3.1.77). Catalysed by anthocyanidin reductase: 103831042, 103838541.
* Cyanidin <=> Leucocyanidin. Cyanidin + Succinate + CO2 + 2 H2O <=> Leucocyanidin + 2-Oxoglutarate + Oxygen + H+ (R05036, EC 1.14.20.4). Catalysed by anthocyanidin synthase: 103860424, 103861341.
* Leucocyanidin <=> Taxifolin. Leucocyanidin + NADP+ <=> Taxifolin + NADPH + H+ (R03636, EC 1.1.1.219). Catalysed by bifunctional dihydroflavonol 4-reductase/flavanone 4-reductase: LOC103839279.
* Leucocyanidin <=> Taxifolin. Leucocyanidin + 2-Oxoglutarate + Oxygen <=> Taxifolin + Succinate + CO2 + H2O (R05723, EC 1.14.20.4). Catalysed by anthocyanidin synthase: 103860424, 103861341.
* Cyanidin 3-O-(6-O-p-coumaroyl)glucoside <=> Cyanidin 3-O-(6-O-p-coumaroyl)glucoside-5-O-glucoside. Cyanidin 3-O-(6-O-p-coumaroyl)glucoside + UDP-glucose <=> Cyanidin 3-O-(6-O-p-coumaroyl)glucoside-5-O-glucoside + UDP (R06547, EC 2.4.1.298). Catalysed by anthocyanidin 3-O-glucoside 5-O-glucosyltransferase: 103833789.
* (-)-Epigallocatechin <=> Delphinidin. (-)-Epigallocatechin + 2 NADP+ <=> Delphinidin + 2 NADPH + H+ (R06543, EC 1.3.1.77). Catalysed by anthocyanidin reductase: 103831042, 103838541.
* Delphinidin <=> Leucodelphinidin. Delphinidin + Succinate + CO2 + 2 H2O <=> Leucodelphinidin + 2-Oxoglutarate + Oxygen + H+ (R05037, EC 1.14.20.4). Catalysed by anthocyanidin synthase: 103860424, 103861341.
* Leucodelphinidin <=> Dihydromyricetin. Leucodelphinidin + NADP+ <=> Dihydromyricetin + NADPH + H+ (R05038, EC 1.1.1.219). Catalysed by bifunctional dihydroflavonol 4-reductase/flavanone 4-reductase: LOC103839279.
* Delphinidin 3-O-glucoside <=> Delphinidin 3,5-diglucoside. Delphinidin 3-O-glucoside + UDP-glucose <=> Delphinidin 3,5-diglucoside + UDP (R07911, EC 2.4.1.298). Catalysed by anthocyanidin 3-O-glucoside 5-O-glucosyltransferase: 103833789.
* Lathosterol <=> 7-Dehydrocholesterol. Lathosterol + 2 Ferrocytochrome b5 + Oxygen + 2 H+ <=> 7-Dehydrocholesterol + 2 Ferricytochrome b5 + 2 H2O (R07215, EC 1.14.19.20). Catalysed by Delta7-sterol 5-desaturase: 103843392, 103843402, 103858971, 103858974, 103870908.
* 1,7-Dimethylxanthine <=> 1,7-Dimethyluric acid. 1,7-Dimethylxanthine + Oxygen + H2O <=> 1,7-Dimethyluric acid + Hydrogen peroxide (R07977, EC 1.17.3.2). Catalysed by xanthine dehydrogenase/oxidase: LOC103833679 (103833679), LOC103836769 (103836769).
* Primary fluorescent chlorophyll catabolite <=> Red chlorophyll catabolite. Primary fluorescent chlorophyll catabolite + 2 Oxidized ferredoxin <=> Red chlorophyll catabolite + 2 Reduced ferredoxin + 2 H+ (R09032, EC 1.3.7.12). Catalysed by red chlorophyll catabolite reductase: 103862886.
* Long-chain aldehyde <=> Alkane. Long-chain aldehyde <=> Alkane + CO (R09466, EC 4.1.99.5). Catalysed by aldehyde decarbonylase: 103843834, 103857727, 103865622, 103865625, 103867170.
* Alkane <=> Secondary alcohol (R09467). Catalysed by midchain alkane hydroxylase: 103838647, 103838648, 103838649, 103838650, 103838652, 103838655, 117127887.
* Secondary alcohol <=> Ketone (R09468). Catalysed by midchain alkane hydroxylase: 103838647, 103838648, 103838649, 103838650, 103838652, 103838655, 117127887.
* (2E,6E)-Farnesol <=> trans,trans-Farnesyl phosphate. (2E,6E)-Farnesol + CTP <=> trans,trans-Farnesyl phosphate + CDP (R09849, EC 2.7.1.216). Catalysed by farnesol kinase: 103845287, 103856674, 103856907.
* (+)-Secoisolariciresinol <=> (-)-Lariciresinol. (+)-Secoisolariciresinol + NADP+ <=> (-)-Lariciresinol + NADPH + H+ (R10228, EC 1.23.1.4). Catalysed by pinoresinol/lariciresinol reductase: 103840191, 103868905.
* (-)-Lariciresinol <=> (-)-Pinoresinol. (-)-Lariciresinol + NADP+ <=> (-)-Pinoresinol + NADPH + H+ (R10227, EC 1.23.1.3). Catalysed by pinoresinol/lariciresinol reductase: 103840191, 103868905.
* (2E,6E)-Farnesol <=> 2-trans,6-trans-Farnesal. (2E,6E)-Farnesol + NAD+ <=> 2-trans,6-trans-Farnesal + NADH + H+ (R10412, EC 1.1.1.354). Catalysed by NAD+-dependent farnesol dehydrogenase: 103862234.
* Very-long-chain (3R)-3-hydroxyacyl-CoA <=> Very-long-chain 3-oxoacyl-CoA. Very-long-chain (3R)-3-hydroxyacyl-CoA + NADP+ <=> Very-long-chain 3-oxoacyl-CoA + NADPH + H+ (R10826, EC 1.1.1.330). Catalysed by 17beta-estradiol 17-dehydrogenase / very-long-chain 3-oxoacyl-CoA reductase: 103829117, 103831198, 103839066, 103852421.
* Very-long-chain (3R)-3-hydroxyacyl-CoA <=> Very-long-chain trans-2,3-dehydroacyl-CoA. Very-long-chain (3R)-3-hydroxyacyl-CoA <=> Very-long-chain trans-2,3-dehydroacyl-CoA + H2O (R10827, EC 4.2.1.134). Catalysed by very-long-chain (3R)-3-hydroxyacyl-CoA dehydratase: 103846802, 103851552, 103855870.
* Very-long-chain trans-2,3-dehydroacyl-CoA <=> Very-long-chain acyl-CoA. Very-long-chain acyl-CoA + NADP+ <=> Very-long-chain trans-2,3-dehydroacyl-CoA + NADPH + H+ (R10828, EC 1.3.1.93). Catalysed by very-long-chain enoyl-CoA reductase: 103841442.
* Bacteriochlorophyll a <=> Geranylgeranyl bacteriochlorophyllide a. Bacteriochlorophyll a + 3 NADP+ <=> Geranylgeranyl bacteriochlorophyllide a + 3 NADPH + 3 H+ (R11226, EC 1.3.1.111). Catalysed by geranylgeranyl diphosphate/geranylgeranyl-bacteriochlorophyllide a reductase: 103831923, 103852907.
* Dihydro-4-coumaroyl-CoA <=> Phloretin. Dihydro-4-coumaroyl-CoA + 3 Malonyl-CoA <=> Phloretin + 4 CoA + 3 CO2 (R12117, EC 2.3.1.74). Catalysed by chalcone synthase: 103836793, 103846527, 103850907, 103854548, 103856040.
* 9-Hydroxy-12-oxo-10(E),15(Z)-octadecadienoic acid <=> 9-Hydroxy-12-oxo-15(Z)-octadecenoic acid. 9-Hydroxy-12-oxo-10(E),15(Z)-octadecadienoic acid + NADPH + H+ <=> 9-Hydroxy-12-oxo-15(Z)-octadecenoic acid + NADP+ (R12141, EC 1.3.1.-). Catalysed by chloroplastic oxoene reductase: 103859168.
* Links (11R)-Carlactonoic acid and (11R)-Methyl carlactonoate. (11R)-Carlactonoic acid + S-Adenosyl-L-methionine <=> (11R)-Methyl carlactonoate + S-Adenosyl-L-homocysteine (R13561, EC 2.1.1.-). Catalysed by carlactonoate methyltransferase: LOC103835514 (103835514), LOC103835539 (103835539), LOC103862473 (103862473), LOC103867926 (103867926).
* Links Sinigrin and N-(Sulfonatooxy)prop-2-enimidothioate. Sinigrin + H2O <=> N-(Sulfonatooxy)prop-2-enimidothioate + D-Glucose (R13778, EC 3.2.1.147). Catalysed by myrosinase: 103830942, 103832840, 103832841, 103833212, 103833480, 103833498, 103833558, 103834655, 103836047, 103840452, 103847975, 103847977, 103854698, 103854724, 103854829, 103860090, 103868606, 103872062, 117125730, 117127354, 117127658, 117134334, 117134335, 117134336.
* Links Indolyl-N-(sulfonatooxy)methanimidothioate and 3-Indoleacetonitrile. Indolyl-N-(sulfonatooxy)methanimidothioate <=> 3-Indoleacetonitrile + Sulfate + Sulfur (R13794). Catalysed by thiohydroximate-O-sulfate sulfate/sulfur-lyase (nitrile-forming): LOC103840057, LOC103847838, LOC103854522, LOC103869760, LOC103869761, LOC103874933.
* UDP-glucose <=> D-Glucose 1-phosphate. UDP-glucose + H2O <=> UMP + D-Glucose 1-phosphate (R00287, EC 3.6.1.9). Catalysed by ectonucleotide pyrophosphatase/phosphodiesterase family member 1/3: LOC103834709 (103834709), LOC103853404 (103853404), LOC103861898 (103861898).
* UDP-glucose <=> D-Glucose 1-phosphate. UTP + D-Glucose 1-phosphate <=> Diphosphate + UDP-glucose (R00289, EC 2.7.7.64, 2.7.7.9). Catalysed by UTP--glucose-1-phosphate uridylyltransferase: 103855145, 103856241; UDP-sugar pyrophosphorylase: 103842186.
* UDP-glucose <=> Amylose. UDP-glucose + Amylose <=> UDP + Amylose (R00292, EC 2.4.1.242). Catalysed by granule-bound starch synthase: 103874772.
* D-Fructose <=> D-Fructose 6-phosphate. ATP + D-Fructose <=> ADP + D-Fructose 6-phosphate (R00760, EC 2.7.1.1, 2.7.1.4). Catalysed by hexokinase: 103828273, 103832872, 103835052, 103837987, 103843922, 103857280, 103868622, 103869365, 103871346; fructokinase: 103830217, 103831107, 103832788, 103836498, 103841792, 103843574, 103844077, 103857166, 103857369, 103858555, 103862944, 103867879.
* UDP-glucose <=> Sucrose 6'-phosphate. UDP-glucose + D-Fructose 6-phosphate <=> UDP + Sucrose 6'-phosphate (R00766, EC 2.4.1.14). Catalysed by sucrose-phosphate synthase: LOC103844199 (103844199), LOC103845691 (103845691), LOC103851339 (103851339), LOC103853568 (103853568), LOC103855902 (103855902), LOC103874391 (103874391).
* Sucrose 6'-phosphate <=> Sucrose. Sucrose 6'-phosphate + H2O <=> Sucrose + Orthophosphate (R00805, EC 3.1.3.24). Catalysed by sucrose-6-phosphatase: 103832861, 103841339, 103857590, 103863242, 103863471, 103865486, 103868568.
* Sucrose <=> D-Fructose. Sucrose + H2O <=> D-Fructose + D-Glucose (R00801, EC 3.2.1.20, 3.2.1.26). Catalysed by alpha-glucosidase: 103855926; beta-fructofuranosidase: 103838037, 103838379, 103842569, 103843145, 103846681, 103855945, 103857608, 103863452, 103865521, 103870093, 103870095, 103871058, 103872021, 117125650; beta-fructofuranosidase: LOC103831714 (103831714), LOC103833584 (103833584), LOC103833964 (103833964), LOC103834387 (103834387), LOC103840840 (103840840), LOC103845536 (103845536), LOC103849456 (103849456), LOC103850012 (103850012), LOC103858523 (103858523), LOC103868818 (103868818), LOC103870742 (103870742).
* Sucrose <=> UDP-glucose. UDP-glucose + D-Fructose <=> UDP + Sucrose (R00806, EC 2.4.1.13). Catalysed by sucrose synthase: 103830752, 103831821, 103836763, 103845641, 103856465, 103868315, 103875021.
* UDP-glucose <=> alpha,alpha'-Trehalose 6-phosphate. UDP-glucose + alpha-D-Glucose 6-phosphate <=> UDP + alpha,alpha'-Trehalose 6-phosphate (R02737, EC 2.4.1.15). Catalysed by trehalose 6-phosphate synthase/phosphatase: LOC103829706 (103829706), LOC103830990 (103830990), LOC103832336 (103832336), LOC103835645 (103835645), LOC103836479 (103836479), LOC103837918 (103837918), LOC103844042 (103844042), LOC103852641 (103852641), LOC103853134 (103853134), LOC103860941 (103860941), LOC103861701 (103861701), LOC103862621 (103862621), LOC103872485 (103872485), LOC103872487 (103872487).
* alpha,alpha'-Trehalose 6-phosphate <=> alpha,alpha-Trehalose. alpha,alpha'-Trehalose 6-phosphate + H2O <=> alpha,alpha-Trehalose + Orthophosphate (R02778, EC 3.1.3.12). Catalysed by trehalose 6-phosphate phosphatase: 103828025, 103832235, 103833085, 103835097, 103846836, 103852049, 103852148, 103853109, 103855280, 103855850, 103860163, 103861317, 103864328, 103873941; trehalose 6-phosphate synthase/phosphatase: LOC103829706, LOC103830990, LOC103832336, LOC103835645, LOC103836479, LOC103837918, LOC103844042, LOC103852641, LOC103853134, LOC103860941, LOC103861701, LOC103862621, LOC103872485, LOC103872487.
* Links UDP-glucose and UDP-6-sulfoquinovose. UDP-glucose + Sulfite <=> UDP-6-sulfoquinovose + H2O (R05775, EC 3.13.1.1). Catalysed by UDP-sulfoquinovose synthase: 103850131, 103862211.
* (S)-3-Methyl-2-oxopentanoic acid + Enzyme N6-(lipoyl)lysine <=> [Dihydrolipoyllysine-residue (2-methylpropanoyl)transferase] S-(2-methylbutanoyl)dihydrolipoyllysine + CO2 (R04225, EC 1.2.4.4). Catalysed by 2-oxoisovalerate dehydrogenase E1 component subunit alpha: 103835749, 103855815, 103872977; 2-oxoisovalerate dehydrogenase E1 component subunit beta: 103832583, 103853988.
* Prephytoene diphosphate <=> all-trans-Phytoene + Diphosphate (R07270, EC 2.5.1.32). Catalysed by 15-cis-phytoene synthase: 103846262, 103851090, 103856237.
* Episterol + 2 Ferrocytochrome b5 + Oxygen + 2 H+ <=> 5,7,24(28)-Ergostatrienol + 2 Ferricytochrome b5 + 2 H2O (R07505). Catalysed by Delta7-sterol 5-desaturase: 103843392, 103843402, 103858971, 103858974, 103870908.
* Enzyme N6-(dihydrolipoyl)lysine + NAD+ <=> Enzyme N6-(lipoyl)lysine + NADH + H+ (R07618, EC 1.8.1.4). Catalysed by dihydrolipoyl dehydrogenase: 103859689, 103860832, 103869701, 103870046, 103871503.
* S-(Hydroxyphenylacetothiohydroximoyl)-L-cysteine + H2O <=> p-Hydroxyphenylacetothiohydroximate + Pyruvate + Ammonia (R08660, EC 4.4.1.-). Catalysed by S-alkyl-thiohydroximate lyase SUR1: SUR1, 103837982.
* p-Hydroxybenzyldesulphoglucosinolate + 3'-Phosphoadenylyl sulfate <=> Sinalbin + Adenosine 3',5'-bisphosphate (R08662, EC 2.8.2.-). Catalysed by aromatic desulfoglucosinolate sulfotransferase: 103831884, 103852881.
* (E)-4-Hydroxyphenylacetaldehyde oxime + L-Cysteine + NADPH + Oxygen + H+ <=> S-(Hydroxyphenylacetothiohydroximoyl)-L-cysteine + NADP+ + 2 H2O (R10672, EC 1.14.14.45). Catalysed by aromatic aldoxime N-monooxygenase: 103833295.

## Other genes on the map
* 103860785: pyruvate, phosphate dikinase 1, chloroplastic [K01006; EC 2.7.9.1]
* 103870831: pyruvate, phosphate dikinase 1, chloroplastic [K01006; EC 2.7.9.1]
* 103844946: pyruvate decarboxylase 2 [K01568; EC 4.1.1.1]
* 103848377: pyruvate decarboxylase 1 [K01568; EC 4.1.1.1]
* 103850424: pyruvate decarboxylase 4 isoform X2 [K01568; EC 4.1.1.1]
* 103864782: N-carbamoylputrescine amidase [K12251; EC 3.5.1.53]
* 103829630: cytochrome P450 734A1 [K15639; EC 1.14.-.-]
* 103858373: cytochrome P450 711A1 [K20771; EC 1.14.-.-]
* 103836177: flavin-containing monooxygenase FMO GS-OX5 isoform X2 [K22324; EC 1.14.13.237]
* FMOGS-OX1 (103838386): flavin-containing monooxygenase FMO GS-OX2 [K22324; EC 1.14.13.237]
* 103843151: flavin-containing monooxygenase FMO GS-OX5 [K22324; EC 1.14.13.237]
* LOC103827899 (103827899): epithiospecifier protein [K26383; EC 4.8.1.8]
* 103846947: 2-oxoglutarate-dependent dioxygenase [K29295; EC 1.14.11.-]
* AOP2-1 (103858722): 2-oxoglutarate-dependent dioxygenase [K29295; EC 1.14.11.-]
* 103868181: 2-oxoglutarate-dependent dioxygenase [K29295; EC 1.14.11.-]

This pathway is Biosynthesis of secondary metabolites - Brassica rapa (field mustard).
KEGG pathway brp01110

## Modules complete in this genome
* Lysine biosynthesis, DAP aminotransferase pathway, aspartate => lysine (M00527)
* Tocopherol/tocotorienol biosynthesis, homogentisate + phytyl/geranylgeranyl-PP => tocopherol/tocotorienol (M00112)
* Jasmonic acid biosynthesis (M00113)
* Valine/isoleucine biosynthesis, pyruvate => valine / 2-oxobutanoate => isoleucine (M00019)
* Cysteine biosynthesis, serine => cysteine (M00021)
* Shikimate pathway, phosphoenolpyruvate + erythrose-4P => chorismate (M00022)
* Tryptophan biosynthesis, chorismate => tryptophan (M00023)
* Riboflavin biosynthesis, plants and bacteria, GTP => riboflavin/FMN/FAD (M00125)
* Ethylene biosynthesis, methionine => ethylene (M00368)
* C10-C20 isoprenoid biosynthesis, bacteria (M00364)
* C10-C20 isoprenoid biosynthesis, plants (M00366)
* Histidine biosynthesis, PRPP => histidine (M00026)
* Glucosinolate biosynthesis, tryptophan => glucobrassicin (M00370)
* Tyrosine biosynthesis, chorismate => arogenate => tyrosine (M00040)
* Flavanone biosynthesis, phenylalanine => naringenin (M00137)
* Flavonoid biosynthesis, naringenin => pelargonidin (M00138)
* Monolignol biosynthesis, phenylalanine/tyrosine => monolignol (M00039)
* Glyoxylate cycle (M00012)
* Abscisic acid biosynthesis, plants, 9'-cis-neoxanthin/9-cis-violaxanthin => abscisic acid (M00372)
* Ascorbate biosynthesis, plants, fructose-6P => ascorbate (M00114)
* Threonine biosynthesis, aspartate => homoserine => threonine (M00018)
* Heme biosynthesis, plants and bacteria, glutamate => heme (M00121)
* C5 isoprenoid biosynthesis, mevalonate pathway (M00095)
* C5 isoprenoid biosynthesis, non-mevalonate pathway (M00096)
* Lycopene biosynthesis, geranylgeranyl-PP => lycopene (M00097)
* Photorespiration (M00532)
* Leucine biosynthesis, 2-oxoisovalerate => 2-oxoisocaproate (M00432)
* Phenylalanine biosynthesis, chorismate => arogenate => phenylalanine (M00910)
* Gibberellin A12 biosynthesis, plants, GAPP => GA12 (M00927)
* Phytosterol biosynthesis, squalene 2,3-epoxide => campesterol/sitosterol (M00917)
* Phylloquinone biosynthesis, chorismate (+ phytyl-PP) => phylloquinol (M00932)
* Plastoquinone biosynthesis, homogentisate + solanesyl-PP => plastoquinol (M00933)
* Gibberellin A4/A1 biosynthesis, plants, GA12/GA53 => GA4/GA1 (M00928)
* Lutein biosynthesis, plants, lycopene => lutein (M01040)
* Xanthophyll cycle (M01046)
* Zeaxanthin biosynthesis, lycopene => beta-carotene => zeaxanthin (M01045)
